Pathway: Nucleotide excision repair - Streptococcus salivarius JIM8777
KEGG pathway stj03420
Organism: Streptococcus salivarius JIM8777 (Prokaryotes > Bacteria > Bacilli > Streptococcus)
Genes are placed on KEGG's reference pathway by orthology. The organism may not use every step.
Only part of this genome's gene assignments is listed here.
Class: Genetic Information Processing > Replication and repair

[Genes]
SALIVA_1610: DNA ligase (Polydeoxyribonucleotide synthase [NAD+]) [K01972; EC 6.5.1.2]
polA (SALIVA_1831): DNA polymerase I [K02335; EC 2.7.7.7]
pcrA (SALIVA_1109): ATP-dependent DNA helicase pcrA [K03657; EC 5.6.2.4]
uvrA (SALIVA_1818): excinuclease ABC subunit A [K03701]
uvrB (SALIVA_1551): excinuclease ABC subunit B [K03702]
uvrC (SALIVA_1303): excinuclease ABC subunit C [K03703]
trcF (SALIVA_0006): transcription-repair coupling factor [K03723; EC 5.6.2.4]
